One subsystem of Lactobacillus taiwanensis strain 111o (Tjmoutinho/Lactobacillus), a genome-scale metabolic model of Lactobacillus taiwanensis: 6 reactions and 2 genes.
The model file names no subsystems; reactions are grouped by the subsystem or pathway that their identifiers have in BiGG, VMH, KEGG or MetaCyc, so a group may be only a fragment of its pathway.

1. chenodeoxycholoyltaurine amidohydrolase, EC 3.5.1.24, 3.5.1.74
   H2O + Taurochenodeoxycholate ⇌ Taurine + Chenodiol  (cytosol)
   Genes: 508451_._17_._peg_._2037

2. Taurocholate amidohydrolase, EC 3.5.1.24
   H2O + Taurocholate ⇌ Taurine + Cholate  (cytosol)
   Genes: 508451_._17_._peg_._2037

3. Glycocholate amidohydrolase, EC 3.5.1.24
   H2O + Glycocholate ⇌ Glycine + Cholate  (cytosol)
   Genes: 508451_._17_._peg_._2037

4. Glycochenodeoxycholate amidohydrolase, EC 3.5.1.24
   H2O + Glycochenodeoxycholate ⇌ Glycine + Chenodiol  (cytosol)
   Genes: 508451_._17_._peg_._2037

5. 3alpha,7alpha,12alpha-trihydroxy-5beta-cholanoyl-CoA:propanoyl-CoA C-acyltransferase, EC 2.3.1.176
   Propionyl-CoA + Choloyl-CoA ⇌ CoA + 3alpha,7alpha,12alpha-Trihydroxy-5beta-24-oxocholestanoyl-CoA  (cytosol)
   Genes: 508451_._17_._peg_._1042

6. Propanoyl-CoA:acetyl-CoA C-acyltransferase, EC 2.3.1.176
   Propionyl-CoA + Chenodeoxycholoyl-CoA ⇌ CoA + 3alpha,7alpha-Dihydroxy-5beta-24-oxocholestanoyl-CoA  (cytosol)
   Genes: 508451_._17_._peg_._1042

Genes: 508451_._17_._peg_._2037, 508451_._17_._peg_._1042

Subsystem: Primary bile acid biosynthesis